Cardiolipin Biosynthesis CL(14:0/a-15:0/23:0/a-25:0) (SMP0221671)

Organism: Homo sapiens
Category: Metabolite Pathway / Metabolic

Description:
Cardiolipin (CL) is an important component of the inner mitochondrial membrane where it constitutes about 20% of the total lipid composition. It is essential for the optimal function of numerous enzymes that are involved in mitochondrial energy metabolism (Wikipedia). Cardiolipin biosynthesis occurs mainly in the mitochondria, but there also exists an alternative synthesis route for CDP-diacylglycerol that takes place in the endoplasmic reticulum. This second route may supplement this pathway. All membrane-localized enzymes are coloured dark green in the image. First, dihydroxyacetone phosphate (or glycerone phosphate) from glycolysis is used by the cytosolic enzyme glycerol-3-phosphate dehydrogenase [NAD(+)] to synthesize sn-glycerol 3-phosphate. Second, the mitochondrial outer membrane enzyme glycerol-3-phosphate acyltransferase esterifies an acyl-group to the sn-1 position of sn-glycerol 3-phosphate to form 1-acyl-sn-glycerol 3-phosphate (lysophosphatidic acid or LPA). Third, the enzyme 1-acyl-sn-glycerol-3-phosphate acyltransferase converts LPA into phosphatidic acid (PA or 1,2-diacyl-sn-glycerol 3-phosphate) by esterifying an acyl-group to the sn-2 position of the glycerol backbone. PA is then transferred to the inner mitochondrial membrane to continue cardiolipin synthesis. Fourth, magnesium-dependent phosphatidate cytidylyltransferase catalyzes the conversion of PA into CDP-diacylglycerol. Fifth, CDP-diacylglycerol--glycerol-3-phosphate 3-phosphatidyltransferase synthesizes phosphatidylglycerophosphate (PGP). Sixth, phosphatidylglycerophosphatase and protein-tyrosine phosphatase dephosphorylates PGP to form phosphatidylglycerol (PG). Last, cardiolipin synthase catalyzes the synthesis of cardiolipin by transferring a phosphatidyl group from a second CDP-diacylglycerol to PG. It requires a divalent metal cation cofactor.

Reactions among these elements:
1. Dihydroxyacetone phosphate + NADH => Glycerol 3-phosphate + NAD; catalyst: Glycerol-3-phosphate dehydrogenase [NAD(+)], cytoplasmic (GPD1)
2. CDP-DG(14:0/18:1(9Z)) + Glycerol 3-phosphate => PGP(14:0/18:1(9Z)) + Cytidine monophosphate; catalyst: CDP-diacylglycerol--glycerol-3-phosphate 3-phosphatidyltransferase, mitochondrial
3. Tetradecanoyl-CoA  + Glycerol 3-phosphate => Coenzyme A + LysoPA(14:0/0:0); catalyst: Glycerol-3-phosphate acyltransferase (GPAM), glycerol-3-phosphate acyltransferase
4. LysoPA(14:0/0:0) + Oleoyl-CoA => Coenzyme A + PA(14:0/18:1(9Z)); catalyst: 1-Acyl-sn-glycerol-3-phosphate acyltransferase epsilon

Proteins:
Glycerol-3-phosphate dehydrogenase [NAD(+)], cytoplasmic (GPD1, P21695); 1-Acyl-sn-glycerol-3-phosphate acyltransferase epsilon (AGPAT5, Q9NUQ2); Phosphatidate cytidylyltransferase 2 (CDS2, O95674); CDP-diacylglycerol--glycerol-3-phosphate 3-phosphatidyltransferase, mitochondrial (PGS1, Q32NB8); Phosphatidylglycerophosphatase and protein-tyrosine phosphatase 1 (PTPMT1, Q8WUK0); Cardiolipin synthase (CRLS1, Q9UJA2); Glycerol-3-phosphate acyltransferase

Genes in the diagram:
GPAM

Metabolites:
CDP-DG(14:0/18:1(9Z)); Coenzyme A; Cytidine monophosphate; Cytidine triphosphate; Dihydroxyacetone phosphate; Glycerol 3-phosphate; Hydrogen Ion; LysoPA(14:0/0:0); NAD; NADH; Oleoyl-CoA; PA(14:0/18:1(9Z)); PG(16:0/16:0); PGP(14:0/18:1(9Z)); Phosphate; Pyrophosphate; Tetradecanoyl-CoA ; Water

References:
PMID 16678169, PMID 21173190, PMID 22409430, PMID 18238778, PMID 16460752, PMID 24549054, PMID 7772607, PMID 14702039, PMID 17974005